One subsystem of Lactobacillus acidophilus strain FSI4 (Tjmoutinho/Lactobacillus), a genome-scale metabolic model of Lactobacillus acidophilus: 6 reactions and 4 genes.
The model file names no subsystems; reactions are grouped by the subsystem or pathway that their identifiers have in BiGG, VMH, KEGG or MetaCyc, so a group may be only a fragment of its pathway.

- H2O + NAD + D-Erythrose4-phosphate => NADH + 2 H+ + 4-Phosphoerythronate in the cytosol. D-erythrose 4-phosphate:NAD+ oxidoreductase (EC 1.2.1.72), encoded by 1579_._28_._peg_._682.
- ATP + Pyridoxal <=> ADP + Pyridoxal phosphate + H+ in the cytosol. ATP:pyridoxal 5'-phosphotransferase (EC 2.7.1.35), encoded by 1579_._28_._peg_._982 or 1579_._28_._peg_._1182.
- H2O + 4-(Phosphonooxy)-threonine => Phosphate + 4-Hydroxy-L-threonine in the cytosol. O-Phospho-4-hydroxy-L-threonine phospho-lyase (adding water) (EC 4.2.3.1), encoded by 1579_._28_._peg_._1184.
- ATP + Pyridoxol <=> ADP + H+ + Pyridoxine phosphate in the cytosol. ATP:pyridoxine 5'-phosphotransferase (EC 2.7.1.-, 2.7.1.35), encoded by 1579_._28_._peg_._982 or 1579_._28_._peg_._1182.
- ATP + PM <=> ADP + H+ + Pyridoxamine phosphate in the cytosol. ATP:pyridoxal 5'-phosphotransferase (EC 2.7.1.35), encoded by 1579_._28_._peg_._982 or 1579_._28_._peg_._1182.
- L-Glutamine + Glyceraldehyde3-phosphate + D-Ribulose5-phosphate => 3 H2O + Phosphate + Pyridoxal phosphate + L-Glutamate + H+ in the cytosol. Pyridoxal 5-phosphate synthase, no gene assigned.

Subsystem: Vitamin B6 metabolism